One subsystem of AOryzifermentans (Anna-cell/mimeco), a genome-scale metabolic model of an organism or community that the file does not name: 21 reactions and 10 genes.

- H+ + Pyruvate + TPP => CO2 + 2-Hydroxyethyl-ThPP in the cytosol. pyruvate:thiamin diphosphate acetaldehydetransferase (decarboxylating) (EC 4.1.1.1), encoded by ((WP_006117449.1 or WP_089178565.1) and (WP_035354178.1 or WP_063354007.1) and WP_089178949.1) or WP_006115789.1. KEGG R00014; MetaNetX MNXR102428.
- TPP + Acetaldehyde <=> 2-Hydroxyethyl-ThPP in the cytosol. rxn00544 (EC 4.1.1.1), encoded by WP_006115789.1. KEGG R00755; MetaNetX MNXR102421.
- H+ + Pyruvate => CO2 + Acetaldehyde in the cytosol. pyruvate carboxy-lyase (acetaldehyde-forming) (EC 4.1.1.1), encoded by WP_006115789.1. KEGG R00224; MetaNetX MNXR103379.
- NAD + Ethanol <=> H+ + NADH + Acetaldehyde in the cytosol. Ethanol:NAD+ oxidoreductase (EC 1.1.1.1), encoded by WP_063353251.1 or WP_063354032.1 or WP_089179076.1. KEGG R00754; MetaNetX MNXR95725.
- NAD + Glycerol <=> H+ + NADH + D-Glyceraldehyde in the cytosol. Glycerol:NAD+ oxidoreductase (EC 1.1.1.1), encoded by WP_063353251.1 or WP_063354032.1 or WP_089178726.1 or WP_089179076.1. KEGG R01036; MetaNetX MNXR95709.
- NAD + Retinol <=> H+ + NADH + Retinal in the cytosol. Retinol:NAD+ oxidoreductase (EC 1.1.1.1), encoded by WP_063353251.1 or WP_063354032.1 or WP_089179076.1. KEGG R02124; MetaNetX MNXR103439.
- H+ + NADH + Propanal <=> NAD + Optal in the cytosol. Propane-1,3-diol:NAD+ 1-oxidoreductase (EC 1.1.1.1), encoded by WP_063353251.1 or WP_063354032.1 or WP_089179076.1. KEGG R02377; MetaNetX MNXR95727.
- NAD + 2-phenylethanol <=> H+ + NADH + alpha-Tolualdehyde in the cytosol. Phenylethylalcohol:NAD+ oxidoreductase (EC 1.1.1.1), encoded by WP_063353251.1 or WP_063354032.1. KEGG R02611; MetaNetX MNXR95722.
- NAD + Tyrosol <=> H+ + NADH + 4-Hydroxyphenylacetaldehyde in the cytosol. 4-Hydroxyphenylethanol:NAD+ oxidoreductase (EC 1.1.1.1), encoded by WP_063353251.1 or WP_063354032.1. KEGG R04304; MetaNetX MNXR108795.
- NAD + 5beta-Cholestane-3alpha,7alpha,26-triol <=> H+ + NADH + 3alpha,7alpha-Dihydroxy-5beta-cholestan-26-al in the cytosol. rxn03282 (EC 1.1.1.1), encoded by WP_063353251.1 or WP_063354032.1 or WP_089179076.1. KEGG R04805; MetaNetX MNXR109129.
- NAD + 3,4-Dihydroxyphenylethyleneglycol <=> H+ + NADH + 3,4-Dihydroxymandelaldehyde in the cytosol. 3,4-Dihydroxyphenylethyleneglycol:NAD+ oxidoreductase (EC 1.1.1.1), encoded by WP_063353251.1 or WP_063354032.1 or WP_089179076.1. KEGG R04880; MetaNetX MNXR94833.
- NAD + Isoamyl alcohol <=> H+ + NADH + 3-Methylbutanal in the cytosol. 3-Methylbutanol:NAD(P) oxidoreductase (EC 1.1.1.1), encoded by WP_063353251.1 or WP_063354032.1 or WP_089179076.1. MetaNetX MNXR95720.
- NAD + 1-Naphthalenemethanol <=> H+ + NADH + 1-Naphthaldehyde in the cytosol. 1-hydroxymethylnaphthalene:NAD+ oxidoreductase (EC 1.1.1.1), encoded by WP_063353251.1 or WP_063354032.1 or WP_089179076.1. KEGG R06917; MetaNetX MNXR110642.
- NAD + (2-Naphthyl)methanol <=> H+ + NADH + 2-Naphthaldehyde in the cytosol. (2-naphthyl)methanol:NAD+ oxidoreductase (EC 1.1.1.1), encoded by WP_063353251.1 or WP_063354032.1 or WP_089179076.1. KEGG R06927; MetaNetX MNXR110652.
- H+ + NADH + Chloral hydrate => H2O + NAD + Trichloroethanol in the cytosol. Trichloroethanol:NAD+ oxidoreductase (EC 1.1.1.1), encoded by WP_063353251.1 or WP_063354032.1 or WP_089179076.1. KEGG R07105; MetaNetX MNXR110813.
- H+ + NADH + Aldophosphamide <=> NAD + Alcophosphamide in the cytosol. alcophosphamide:NAD+ oxidoreductase (EC 1.1.1.1), encoded by WP_063353251.1 or WP_063354032.1 or WP_089179076.1. KEGG R08281; MetaNetX MNXR111836.
- NAD + 2-Phenyl-1,3-propanediol monocarbamate <=> H+ + NADH + 3-Carbamoyl-2-phenylpropionaldehyde in the cytosol. 2-phenyl-1,3-propanediol monocarbamate:NAD+ oxidoreductase (EC 1.1.1.1), encoded by WP_063353251.1 or WP_063354032.1 or WP_089179076.1. KEGG R08306; MetaNetX MNXR111858.
- NAD + 4-Hydroxy-5-phenyltetrahydro-1,3-oxazin-2-one <=> H+ + NADH + 5-Phenyl-1,3-oxazinane-2,4-dione in the cytosol. 4-hydroxy-5-phenyltetrahydro-1,3-oxazin-2-one:NAD+ oxidoreductase (EC 1.1.1.1), encoded by WP_063353251.1 or WP_063354032.1 or WP_089179076.1. KEGG R08310; MetaNetX MNXR111862.
- H+ + 4MOP => CO2 + 3-Methylbutanal in the cytosol. 4-Methyl-2-oxopentanoate decarboxylase (EC 4.1.1.1), encoded by WP_006115789.1. MetaNetX MNXR95033.
- NAD + trans-3-Chloro-2-propene-1-ol <=> H+ + NADH + 3-Chloroallyl aldehyde in the cytosol. trans-3-Chloro-2-propene-1-ol:NAD+ oxidoreductase (EC 1.1.1.1), encoded by WP_063353251.1 or WP_063354032.1 or WP_089179076.1. KEGG R05233; MetaNetX MNXR109409.
- NAD + cis-3-Chloro-2-propene-1-ol <=> H+ + NADH + cis-3-Chloroallyl aldehyde in the cytosol. cis-3-Chloro-2-propene-1-ol:NAD+ oxidoreductase (EC 1.1.1.1), encoded by WP_063353251.1 or WP_063354032.1 or WP_089179076.1. KEGG R05234; MetaNetX MNXR109410.

Genes: WP_006117449.1, WP_089178565.1, WP_035354178.1, WP_063354007.1, WP_089178949.1, WP_006115789.1, WP_063353251.1, WP_063354032.1, WP_089179076.1, WP_089178726.1

Subsystem: L-methionine degradation III